One subsystem of iCH360 (elixir2026-project22/automatic_layout_following_our_rules), a genome-scale metabolic model of Escherichia coli str. K-12 substr. MG1655: 2 reactions.
The model file names no subsystems; reactions are grouped by the subsystem or pathway that their identifiers have in BiGG, VMH, KEGG or MetaCyc, so a group may be only a fragment of its pathway.

Boundary reactions, extracellular space, leaves the system: Pyruvate; L-Malate.

Subsystem: C4 photosynthetic carbon assimilation cycle, NADP-ME type